One subsystem of Pseudomonas_aeruginosa_PAO1_SEED_model (liaochen1988/Source_code_for_Pseudomonas_Metabolomics_Paper), a genome-scale metabolic model of Pseudomonas aeruginosa PAO1: 3 reactions and 8 genes.
The model file names no subsystems; reactions are grouped by the subsystem or pathway that their identifiers have in BiGG, VMH, KEGG or MetaCyc, so a group may be only a fragment of its pathway.

- NAD + BDOH ⇌ NADH + H+ + ACTN in the cytosol_0. R Butane 2 3 diol NAD oxidoreductase (EC 1.1.1.4), encoded by fig|287.6655.peg.4386.
- ACTN ⇌ (S)-Acetoin in the cytosol_0. Acetoin racemase (EC 5.1.2.4), encoded by fig|287.6655.peg.647.
- ATP + CoA + Acetoacetate → PPi + AMP + H+ + Acetoacetyl-CoA in the cytosol_0. Acetoacetate:CoA ligase (AMP-forming) (EC 6.2.1.16), encoded by fig|287.6655.peg.2111 or (fig|287.6655.peg.2701 and (fig|287.6655.peg.1703 or fig|287.6655.peg.3492 or fig|287.6655.peg.4079 or fig|287.6655.peg.3493)).

Subsystem: Butanoate metabolism